One subsystem of iaz_sbml3 (SystemsBioinformatics/cbmpy), a genome-scale metabolic model of Saccharomyces cerevisiae S288C: 20 reactions and 16 genes.
The model file names no subsystems; reactions are grouped by the subsystem or pathway that their identifiers have in BiGG, VMH, KEGG or MetaCyc, so a group may be only a fragment of its pathway.

1. aspartate oxidase, EC 1.4.3.16
   L Aspartate [cytosol] + FAD [mitochondria] -> H [cytosol] + Iminoaspartate [cytosol] + FADH2 [mitochondria]

2. 5 10 methylenetetrahydrofolatereductase NADPH, EC 1.5.1.20
   2 H + 5 10 Methylenetetrahydrofolate + Nicotinamide adenine dinucleotide phosphate reduced -> 5 Methyltetrahydrofolate + NADP+  (cytosol)
   Genes: MET12 [YPL023C] or MET13 [YGL125W]

3. dihydrofolate reductase mitochondrial, EC 1.5.1.3
   7 8 Dihydrofolate + H + Nicotinamide adenine dinucleotide phosphate reduced -> NADP+ + 5 6 7 8 Tetrahydrofolate  (mitochondria)
   Genes: DFR1 [YOR236W]

4. formate tetrahydrofolate ligase mitochondrial irreversible, EC 6.3.4.3
   ATP + Formate + 5 6 7 8 Tetrahydrofolate -> 10 Formyltetrahydrofolate + ADP + Phosphate  (mitochondria)
   Genes: MIS1 [YBR084W]

5. methenyltetrahydrifikate cyclohydrolase mitochondrial, EC 1.5.1.15, 3.5.4.9
   H2O + 5 10 Methenyltetrahydrofolate <-> 10 Formyltetrahydrofolate + H  (mitochondria)
   Genes: MIS1 [YBR084W]

6. methylenetetrahydrofolate dehydrogenase NADP mitochondrial, EC 1.5.1.5
   5 10 Methylenetetrahydrofolate + NADP+ <-> 5 10 Methenyltetrahydrofolate + Nicotinamide adenine dinucleotide phosphate reduced  (mitochondria)
   Genes: MIS1 [YBR084W]

7. tetrahydrofolate aminomethyltransferase mitochondrial, EC 2.1.2.10
   H2O + 5 10 Methenyltetrahydrofolate -> 5 Formyltetrahydrofolate + H  (mitochondria)
   Genes: GCV1 [YDR019C] and GCV2 [YMR189W] and GCV3 [YAL044C] and PDB1 [YBR221C] and PDA1 [YER178W]

8. 5 formethyltetrahydrofolate cyclo ligase mitochondrial, EC 6.3.3.2
   5 Formyltetrahydrofolate + ATP -> ADP + 5 10 Methenyltetrahydrofolate + Phosphate  (mitochondria)

9. alkaline phosphatase Dihydroneopterin, EC 3.1.3.1
   2 Amino 4 hydroxy 6 erythro 1 2 3 trihydroxypropyl dihydropteridine triphosphate + 3 H2O -> Dihydroneopterin + 2 H + 3 Phosphate  (cytosol)
   Genes: PHO8 [YDR481C]

10. methylenetetrahydrofolate dehydrogenase NADP, EC 1.5.1.5
   5 10 Methylenetetrahydrofolate + NADP+ <-> 5 10 Methenyltetrahydrofolate + Nicotinamide adenine dinucleotide phosphate reduced  (cytosol)
   Genes: ADE3 [YGR204W]

11. methenyltetrahydrofolate cyclohydrolase, EC 1.5.1.15, 3.5.4.9
   H2O + 5 10 Methenyltetrahydrofolate <-> 10 Formyltetrahydrofolate + H  (cytosol)
   Genes: ADE3 [YGR204W]

12. dihydroneopterin aldolase
   Dihydroneopterin -> 2 Amino 4 hydroxy 6 hydroxymethyl 7 8 dihydropteridine + Glycolaldehyde + H  (mitochondria)
   Genes: FOL1 [YNL256W]

13. 2 amino 4 hydroxy 6 hydroxymethyldihydropteridine diphosphokinase mitochondrial
   2 Amino 4 hydroxy 6 hydroxymethyl 7 8 dihydropteridine + ATP -> 2 Amino 4 hydroxy 6 hydroxymethyl 7 8 dihydropteridine diphosphate + AMP + H  (mitochondria)
   Genes: FOL1 [YNL256W]

14. dihydropteroate synthase mitochondrial, EC 2.5.1.15
   2 Amino 4 hydroxy 6 hydroxymethyl 7 8 dihydropteridine diphosphate + 4 Aminobenzoate -> Dihydropteroate + Diphosphate  (mitochondria)
   Genes: FOL1 [YNL256W]

15. dihydropteroate synthase mitochondrial
   2 Amino 4 hydroxy 6 hydroxymethyl 7 8 dihydropteridine + 4 Aminobenzoate -> Dihydropteroate + H2O  (mitochondria)
   Genes: FOL1 [YNL256W]

16. methylenetetrahydrofolate dehydrogenase NAD, EC 1.5.1.15
   5 10 Methylenetetrahydrofolate + NAD+ -> 5 10 Methenyltetrahydrofolate + Nicotinamide adenine dinucleotide reduced  (cytosol)
   Genes: MTD1 [YKR080W]

17. formate tetrahydrofolate ligase, EC 6.3.4.3
   ATP + Formate + 5 6 7 8 Tetrahydrofolate -> 10 Formyltetrahydrofolate + ADP + Phosphate  (cytosol)
   Genes: ADE3 [YGR204W]

18. TetrahydrofolateL glutamate gamma ligase ADP forming, EC 6.3.2.17
   ATP + L Glutamate + 5 6 7 8 Tetrahydrofolate <-> ADP + H + Phosphate + Tetrahydrofolyl Glu 2  (cytosol)
   Genes: RMA1 [YKL132C] or MET7 [YOR241W]

19. 5 formethyltetrahydrofolate cyclo ligase, EC 6.3.3.2
   5 Formyltetrahydrofolate + ATP -> ADP + 5 10 Methenyltetrahydrofolate + Phosphate  (cytosol)
   Genes: FAU1 [YER183C]

20. 5 Formyltetrahydrofolate10 Formyltetrahydrofolate isomerase
   5 Formyltetrahydrofolate + ATP + H2O -> 10 Formyltetrahydrofolate + ADP + H + Phosphate  (cytosol)

Subsystem: Folate Metabolism